C_difficile_630 (cumbof/muODE): (S)-propane-1,2-diol degradation
Organism: an organism or community that the file does not name
23 reactions and 11 genes.

reaction | equation | compartment | EC | gene rule | PMID
rxn00225_c0: ATP:acetate phosphotransferase | ATP + Acetate <=> ADP + Acetylphosphate | cytosol | 2.7.2.1 | NC_009089_1_1206 or NC_009089_1_1992 | -
rxn00543_c0: Ethanol:NAD+ oxidoreductase | NAD + Ethanol <=> H+ + NADH + Acetaldehyde | cytosol | 1.1.1.1 | NC_009089_1_1974 or NC_009089_1_3079 or NC_009089_1_3119 or NC_009089_1_347 | -
rxn00670_c0: propanoyl-CoA:phosphate propanoyltransferase | Phosphate + Propionyl-CoA <=> CoA + Propionyl phosphate | cytosol | 2.3.1.222 | NC_009089_1_1987 or NC_009089_1_2776 | -
rxn00985_c0: ATP:propanoate phosphotransferase | ATP + Propionate <=> ADP + Propionyl phosphate | cytosol | 2.7.2.15, 2.7.2.1 | NC_009089_1_1206 or NC_009089_1_1992 | -
rxn00763_c0: Glycerol:NAD+ oxidoreductase | NAD + Glycerol <=> H+ + NADH + D-Glyceraldehyde | cytosol | 1.1.1.1 | NC_009089_1_1974 or NC_009089_1_3079 or NC_009089_1_3119 or NC_009089_1_347 | -
rxn01236_c0: ATP:butanoate 1-phosphotransferase | ATP + Butyrate <=> ADP + Butanoylphosphate | cytosol | 2.7.2.7, 2.7.2.1, 2.7.2.15, 2.7.2.14 | NC_009089_1_123 or NC_009089_1_1992 or NC_009089_1_2467 or NC_009089_1_2515 | -
rxn01530_c0: Retinol:NAD+ oxidoreductase | NAD + Retinol <=> H+ + NADH + Retinal | cytosol | 1.1.1.1 | NC_009089_1_1974 or NC_009089_1_3079 or NC_009089_1_3119 or NC_009089_1_347 | -
rxn01608_c0: (R)-Mevalonate:NAD+ oxidoreductase | NADH + Mevaldate => NAD + Mevalonic acid | cytosol | 1.1.1.1 | NC_009089_1_1974 or NC_009089_1_3079 or NC_009089_1_3119 or NC_009089_1_347 | -
rxn01710_c0: Propane-1,3-diol:NAD+ 1-oxidoreductase | H+ + NADH + Propanal <=> NAD + Optal | cytosol | 1.1.1.1 | NC_009089_1_1974 or NC_009089_1_3079 or NC_009089_1_3119 or NC_009089_1_347 | -
rxn01902_c0: Phenylethylalcohol:NAD+ oxidoreductase | NAD + 2-phenylethanol <=> H+ + NADH + alpha-Tolualdehyde | cytosol | 1.1.1.1 | NC_009089_1_1974 or NC_009089_1_3079 or NC_009089_1_3119 or NC_009089_1_347 | -
rxn02812_c0: ATP:branched-chain-fatty-acid 1-phosphotransferase | H+ + ATP + Isobutyrate <=> ADP + 2-Methylpropionyl phosphate | cytosol | 2.7.2.7, 2.7.2.1, 2.7.2.15, 2.7.2.14 | NC_009089_1_123 or NC_009089_1_1992 or NC_009089_1_2467 or NC_009089_1_2515 | -
rxn02996_c0: 4-Hydroxyphenylethanol:NAD+ oxidoreductase | NAD + Tyrosol <=> H+ + NADH + 4-Hydroxyphenylacetaldehyde | cytosol | 1.1.1.1 | NC_009089_1_1974 or NC_009089_1_3079 or NC_009089_1_3119 or NC_009089_1_347 | -
rxn03282_c0: rxn03282 | NAD + 5beta-Cholestane-3alpha,7alpha,26-triol <=> H+ + NADH + 3alpha,7alpha-Dihydroxy-5beta-cholestan-26-al | cytosol | 1.1.1.1 | NC_009089_1_1974 or NC_009089_1_3079 or NC_009089_1_3119 or NC_009089_1_347 | -
rxn03333_c0: 3,4-Dihydroxyphenylethyleneglycol:NAD+ oxidoreductase | NAD + 3,4-Dihydroxyphenylethyleneglycol <=> H+ + NADH + 3,4-Dihydroxymandelaldehyde | cytosol | 1.1.1.1 | NC_009089_1_1974 or NC_009089_1_3079 or NC_009089_1_3119 or NC_009089_1_347 | -
rxn03955_c0: 3-Methylbutanol:NAD(P) oxidoreductase | NAD + Isoamyl alcohol <=> H+ + NADH + 3-Methylbutanal | cytosol | 1.1.1.1 | NC_009089_1_1974 or NC_009089_1_3079 or NC_009089_1_3119 or NC_009089_1_347 | -
rxn04726_c0: 1-hydroxymethylnaphthalene:NAD+ oxidoreductase | NAD + 1-Naphthalenemethanol <=> H+ + NADH + 1-Naphthaldehyde | cytosol | 1.1.1.1 | NC_009089_1_1974 or NC_009089_1_3079 or NC_009089_1_3119 or NC_009089_1_347 | -
rxn04736_c0: (2-naphthyl)methanol:NAD+ oxidoreductase | NAD + (2-Naphthyl)methanol <=> H+ + NADH + 2-Naphthaldehyde | cytosol | 1.1.1.1 | NC_009089_1_1974 or NC_009089_1_3079 or NC_009089_1_3119 or NC_009089_1_347 | -
rxn04908_c0: Trichloroethanol:NAD+ oxidoreductase | H+ + NADH + Chloral hydrate => H2O + NAD + Trichloroethanol | cytosol | 1.1.1.1 | NC_009089_1_1974 or NC_009089_1_3079 or NC_009089_1_3119 or NC_009089_1_347 | -
rxn11809_c0: alcophosphamide:NAD+ oxidoreductase | H+ + NADH + Aldophosphamide <=> NAD + Alcophosphamide | cytosol | 1.1.1.1 | NC_009089_1_1974 or NC_009089_1_3079 or NC_009089_1_3119 or NC_009089_1_347 | -
rxn11834_c0: 2-phenyl-1,3-propanediol monocarbamate:NAD+ oxidoreductase | NAD + 2-Phenyl-1,3-propanediol monocarbamate <=> H+ + NADH + 3-Carbamoyl-2-phenylpropionaldehyde | cytosol | 1.1.1.1 | NC_009089_1_1974 or NC_009089_1_3079 or NC_009089_1_3119 or NC_009089_1_347 | -
rxn11838_c0: 4-hydroxy-5-phenyltetrahydro-1,3-oxazin-2-one:NAD+ oxidoreductase | NAD + 4-Hydroxy-5-phenyltetrahydro-1,3-oxazin-2-one <=> H+ + NADH + 5-Phenyl-1,3-oxazinane-2,4-dione | cytosol | 1.1.1.1 | NC_009089_1_1974 or NC_009089_1_3079 or NC_009089_1_3119 or NC_009089_1_347 | -
rxn14054_c0: trans-3-Chloro-2-propene-1-ol:NAD+ oxidoreductase | NAD + trans-3-Chloro-2-propene-1-ol <=> H+ + NADH + 3-Chloroallyl aldehyde | cytosol | 1.1.1.1 | NC_009089_1_1974 or NC_009089_1_3079 or NC_009089_1_3119 or NC_009089_1_347 | -
rxn14089_c0: cis-3-Chloro-2-propene-1-ol:NAD+ oxidoreductase | NAD + cis-3-Chloro-2-propene-1-ol <=> H+ + NADH + cis-3-Chloroallyl aldehyde | cytosol | 1.1.1.1 | NC_009089_1_1974 or NC_009089_1_3079 or NC_009089_1_3119 or NC_009089_1_347 | -